bin8.mdl (vicru93/Community-scale-metabolic-modelling-in-AD): Alternate Carbon Metabolism
Organism: an organism or community that the file does not name
8 reactions and 17 genes.
The model file names no subsystems; reactions are grouped by the subsystem or pathway that their identifiers have in BiGG, VMH, KEGG or MetaCyc, so a group may be only a fragment of its pathway.

- H2O + LACT <=> D-Glucose + Galactose in the cytosol. Lactose galactohydrolase (EC 3.2.1.108, 3.2.1.23), encoded by bin8_SPAdes_re-assembly_contigs.fa_assembly.RAST.CDS.339 and bin8_SPAdes_re-assembly_contigs.fa_assembly.RAST.CDS.339_mRNA. Rhea 28662, 10079; KEGG R01100, R06114; MetaNetX MNXR101000.
- H2O + Maltopentaose <=> D-Glucose + Maltotetraose in the cytosol. Maltodextrin glucosidase (maltopentaose), encoded by bin8_SPAdes_re-assembly_contigs.fa_assembly.RAST.CDS.550_mRNA and bin8_SPAdes_re-assembly_contigs.fa_assembly.RAST.CDS.550 and bin8_SPAdes_re-assembly_contigs.fa_assembly.RAST.CDS.1744 and bin8_SPAdes_re-assembly_contigs.fa_assembly.RAST.CDS.1338 and bin8_SPAdes_re-assembly_contigs.fa_assembly.RAST.CDS.1744_mRNA and bin8_SPAdes_re-assembly_contigs.fa_assembly.RAST.CDS.1338_mRNA. MetaNetX MNXR140393, MNXR138616.
- H2O + Maltohexaose <=> D-Glucose + Maltopentaose in the cytosol. Maltodextrin glucosidase (maltohexaose), encoded by bin8_SPAdes_re-assembly_contigs.fa_assembly.RAST.CDS.550_mRNA and bin8_SPAdes_re-assembly_contigs.fa_assembly.RAST.CDS.550 and bin8_SPAdes_re-assembly_contigs.fa_assembly.RAST.CDS.1744 and bin8_SPAdes_re-assembly_contigs.fa_assembly.RAST.CDS.1338 and bin8_SPAdes_re-assembly_contigs.fa_assembly.RAST.CDS.1744_mRNA and bin8_SPAdes_re-assembly_contigs.fa_assembly.RAST.CDS.1338_mRNA. MetaNetX MNXR140394, MNXR138617.
- D-Glucose <=> D-Fructose in the cytosol. D-glucose aldose-ketose-isomerase (EC 5.3.1.5), encoded by bin8_SPAdes_re-assembly_contigs.fa_assembly.RAST.CDS.458. KEGG R00307; MetaNetX MNXR138924.
- ATP + D-Fructose => ADP + H+ + D-fructose-6-phosphate in the cytosol. ATP:D-fructose 6-phosphotransferase (EC 2.7.1.1, 2.7.1.4), encoded by bin8_SPAdes_re-assembly_contigs.fa_assembly.RAST.CDS.1348_mRNA and bin8_SPAdes_re-assembly_contigs.fa_assembly.RAST.CDS.1348. Rhea 16128; KEGG R00760; MetaNetX MNXR138514.
- Phosphate + Maltopentaose <=> Glucose-1-phosphate + Maltotetraose in the cytosol. Maltodextrin phosphorylase (maltopentaose), encoded by bin8_SPAdes_re-assembly_contigs.fa_assembly.RAST.CDS.209_mRNA and bin8_SPAdes_re-assembly_contigs.fa_assembly.RAST.CDS.209. MetaNetX MNXR138619, MNXR140396.
- Phosphate + Maltohexaose <=> Glucose-1-phosphate + Maltopentaose in the cytosol. Maltodextrin phosphorylase (maltohexaose), encoded by bin8_SPAdes_re-assembly_contigs.fa_assembly.RAST.CDS.209_mRNA and bin8_SPAdes_re-assembly_contigs.fa_assembly.RAST.CDS.209. MetaNetX MNXR138620, MNXR140397.
- H2O + Glycerone-phosphate => Phosphate + Glycerone in the cytosol. Glycerone phosphate phosphohydrolase (alkaline optimum) (EC 3.1.3.2, 3.1.3.1), encoded by bin8_SPAdes_re-assembly_contigs.fa_assembly.RAST.CDS.1130 and bin8_SPAdes_re-assembly_contigs.fa_assembly.RAST.CDS.173 and bin8_SPAdes_re-assembly_contigs.fa_assembly.RAST.CDS.173_mRNA and bin8_SPAdes_re-assembly_contigs.fa_assembly.RAST.CDS.1130_mRNA. Rhea 51731, 51729; KEGG R01010; MetaNetX MNXR95764.

Genes: bin8_SPAdes_re-assembly_contigs.fa_assembly.RAST.CDS.550_mRNA, bin8_SPAdes_re-assembly_contigs.fa_assembly.RAST.CDS.550, bin8_SPAdes_re-assembly_contigs.fa_assembly.RAST.CDS.1744, bin8_SPAdes_re-assembly_contigs.fa_assembly.RAST.CDS.1338, bin8_SPAdes_re-assembly_contigs.fa_assembly.RAST.CDS.1744_mRNA, bin8_SPAdes_re-assembly_contigs.fa_assembly.RAST.CDS.1338_mRNA, bin8_SPAdes_re-assembly_contigs.fa_assembly.RAST.CDS.339, bin8_SPAdes_re-assembly_contigs.fa_assembly.RAST.CDS.339_mRNA, bin8_SPAdes_re-assembly_contigs.fa_assembly.RAST.CDS.209_mRNA, bin8_SPAdes_re-assembly_contigs.fa_assembly.RAST.CDS.209, bin8_SPAdes_re-assembly_contigs.fa_assembly.RAST.CDS.1348_mRNA, bin8_SPAdes_re-assembly_contigs.fa_assembly.RAST.CDS.1348, bin8_SPAdes_re-assembly_contigs.fa_assembly.RAST.CDS.458, bin8_SPAdes_re-assembly_contigs.fa_assembly.RAST.CDS.1130, bin8_SPAdes_re-assembly_contigs.fa_assembly.RAST.CDS.173, bin8_SPAdes_re-assembly_contigs.fa_assembly.RAST.CDS.173_mRNA, bin8_SPAdes_re-assembly_contigs.fa_assembly.RAST.CDS.1130_mRNA